One subsystem of TFA model of The Consensus Genome-Scale Metabolic Model of Yeast (SchubertP/DeleteriousGenes), a genome-scale metabolic model of Saccharomyces cerevisiae S288C: 365 reactions and 29 genes (part 2 of 3).

106. PC (1-16:1, 2-16:1) diacylglycerol (1-18:1, 2-18:1) acyltransferase, ER membrane, EC 2.3.1.158
   diglyceride (1-18:1, 2-18:1) + phosphatidylcholine (1-16:1, 2-16:1) ⇌ triglyceride (1-18:1, 2-18:1, 3-16:1) + 1-acylglycerophosphocholine (16:1)  (endoplasmic reticulum membrane)
   Genes: LRO1
   Evidence: PMID 22345606

107. PC (1-18:0, 2-16:1) diacylglycerol (1-18:1, 2-18:1) acyltransferase, ER membrane, EC 2.3.1.158
   diglyceride (1-18:1, 2-18:1) + phosphatidylcholine (1-18:0, 2-16:1) ⇌ triglyceride (1-18:1, 2-18:1, 3-16:1) + 1-acylglycerophosphocholine (18:0)  (endoplasmic reticulum membrane)
   Genes: LRO1
   Evidence: PMID 22345606

108. PC (1-18:0, 2-16:1) diacylglycerol (1-16:0, 2-16:1) acyltransferase, ER membrane, EC 2.3.1.158
   diglyceride (1-16:0, 2-16:1) + phosphatidylcholine (1-18:0, 2-16:1) ⇌ triglyceride (1-16:0, 2-16:1, 3-16:1) + 1-acylglycerophosphocholine (18:0)  (endoplasmic reticulum membrane)
   Genes: LRO1
   Evidence: PMID 22345606

109. PC (1-18:0, 2-18:1) diacylglycerol (1-16:0, 2-16:1) acyltransferase, ER membrane, EC 2.3.1.158
   diglyceride (1-16:0, 2-16:1) + phosphatidylcholine (1-18:0, 2-18:1) ⇌ triglyceride (1-16:0, 2-16:1, 3-18:1) + 1-acylglycerophosphocholine (18:0)  (endoplasmic reticulum membrane)
   Genes: LRO1
   Evidence: PMID 22345606

110. PC (1-18:0, 2-16:1) diacylglycerol (1-16:1, 2-16:1) acyltransferase, ER membrane, EC 2.3.1.158
   diglyceride (1-16:1, 2-16:1) + phosphatidylcholine (1-18:0, 2-16:1) ⇌ triglyceride (1-16:1, 2-16:1, 3-16:1) + 1-acylglycerophosphocholine (18:0)  (endoplasmic reticulum membrane)
   Genes: LRO1
   Evidence: PMID 22345606

111. PC (1-18:0, 2-18:1) diacylglycerol (1-16:1, 2-16:1) acyltransferase, ER membrane, EC 2.3.1.158
   diglyceride (1-16:1, 2-16:1) + phosphatidylcholine (1-18:0, 2-18:1) ⇌ triglyceride (1-16:1, 2-16:1, 3-18:1) + 1-acylglycerophosphocholine (18:0)  (endoplasmic reticulum membrane)
   Genes: LRO1
   Evidence: PMID 22345606

112. PC (1-18:0, 2-16:1) diacylglycerol (1-18:0, 2-16:1) acyltransferase, ER membrane, EC 2.3.1.158
   diglyceride (1-18:0, 2-16:1) + phosphatidylcholine (1-18:0, 2-16:1) ⇌ triglyceride (1-18:0, 2-16:1, 3-16:1) + 1-acylglycerophosphocholine (18:0)  (endoplasmic reticulum membrane)
   Genes: LRO1
   Evidence: PMID 22345606

113. PC (1-18:0, 2-18:1) diacylglycerol (1-18:0, 2-16:1) acyltransferase, ER membrane, EC 2.3.1.158
   diglyceride (1-18:0, 2-16:1) + phosphatidylcholine (1-18:0, 2-18:1) ⇌ triglyceride (1-18:0, 2-16:1, 3-18:1) + 1-acylglycerophosphocholine (18:0)  (endoplasmic reticulum membrane)
   Genes: LRO1
   Evidence: PMID 22345606

114. PC (1-18:0, 2-16:1) diacylglycerol (1-18:1, 2-16:1) acyltransferase, ER membrane, EC 2.3.1.158
   diglyceride (1-18:1, 2-16:1) + phosphatidylcholine (1-18:0, 2-16:1) ⇌ triglyceride (1-18:1, 2-16:1, 3-16:1) + 1-acylglycerophosphocholine (18:0)  (endoplasmic reticulum membrane)
   Genes: LRO1
   Evidence: PMID 22345606

115. PC (1-18:0, 2-18:1) diacylglycerol (1-18:1, 2-16:1) acyltransferase, ER membrane, EC 2.3.1.158
   diglyceride (1-18:1, 2-16:1) + phosphatidylcholine (1-18:0, 2-18:1) ⇌ triglyceride (1-18:1, 2-16:1, 3-18:1) + 1-acylglycerophosphocholine (18:0)  (endoplasmic reticulum membrane)
   Genes: LRO1
   Evidence: PMID 22345606

116. PC (1-18:0, 2-16:1) diacylglycerol (1-16:0, 2-18:1) acyltransferase, ER membrane, EC 2.3.1.158
   diglyceride (1-16:0, 2-18:1) + phosphatidylcholine (1-18:0, 2-16:1) ⇌ triglyceride (1-16:0, 2-18:1, 3-16:1) + 1-acylglycerophosphocholine (18:0)  (endoplasmic reticulum membrane)
   Genes: LRO1
   Evidence: PMID 22345606

117. PC (1-18:0, 2-18:1) diacylglycerol (1-16:0, 2-18:1) acyltransferase, ER membrane, EC 2.3.1.158
   diglyceride (1-16:0, 2-18:1) + phosphatidylcholine (1-18:0, 2-18:1) ⇌ triglyceride (1-16:0, 2-18:1, 3-18:1) + 1-acylglycerophosphocholine (18:0)  (endoplasmic reticulum membrane)
   Genes: LRO1
   Evidence: PMID 22345606

118. PC (1-18:0, 2-16:1) diacylglycerol (1-16:1, 2-18:1) acyltransferase, ER membrane, EC 2.3.1.158
   diglyceride (1-16:1, 2-18:1) + phosphatidylcholine (1-18:0, 2-16:1) ⇌ triglyceride (1-16:1, 2-18:1, 3-16:1) + 1-acylglycerophosphocholine (18:0)  (endoplasmic reticulum membrane)
   Genes: LRO1
   Evidence: PMID 22345606

119. PC (1-18:0, 2-18:1) diacylglycerol (1-16:1, 2-18:1) acyltransferase, ER membrane, EC 2.3.1.158
   diglyceride (1-16:1, 2-18:1) + phosphatidylcholine (1-18:0, 2-18:1) ⇌ triglyceride (1-16:1, 2-18:1, 3-18:1) + 1-acylglycerophosphocholine (18:0)  (endoplasmic reticulum membrane)
   Genes: LRO1
   Evidence: PMID 22345606

120. PC (1-18:0, 2-16:1) diacylglycerol (1-18:0, 2-18:1) acyltransferase, ER membrane, EC 2.3.1.158
   diglyceride (1-18:0, 2-18:1) + phosphatidylcholine (1-18:0, 2-16:1) ⇌ triglyceride (1-18:0, 2-18:1, 3-16:1) + 1-acylglycerophosphocholine (18:0)  (endoplasmic reticulum membrane)
   Genes: LRO1
   Evidence: PMID 22345606

121. PC (1-18:0, 2-18:1) diacylglycerol (1-18:0, 2-18:1) acyltransferase, ER membrane, EC 2.3.1.158
   diglyceride (1-18:0, 2-18:1) + phosphatidylcholine (1-18:0, 2-18:1) ⇌ triglyceride (1-18:0, 2-18:1, 3-18:1) + 1-acylglycerophosphocholine (18:0)  (endoplasmic reticulum membrane)
   Genes: LRO1
   Evidence: PMID 22345606

122. PC (1-18:0, 2-18:1) diacylglycerol (1-18:1, 2-18:1) acyltransferase, ER membrane, EC 2.3.1.158
   diglyceride (1-18:1, 2-18:1) + phosphatidylcholine (1-18:0, 2-18:1) ⇌ triglyceride (1-18:1, 2-18:1, 3-18:1) + 1-acylglycerophosphocholine (18:0)  (endoplasmic reticulum membrane)
   Genes: LRO1
   Evidence: PMID 22345606

123. PC (1-18:1, 2-18:1) diacylglycerol (1-18:1, 2-18:1) acyltransferase, ER membrane, EC 2.3.1.158
   diglyceride (1-18:1, 2-18:1) + phosphatidylcholine (1-18:1, 2-18:1) ⇌ triglyceride (1-18:1, 2-18:1, 3-18:1) + 1-acylglycerophosphocholine (18:1)  (endoplasmic reticulum membrane)
   Genes: LRO1
   Evidence: PMID 22345606

124. PC (1-18:1, 2-16:1) diacylglycerol (1-16:0, 2-16:1) acyltransferase, ER membrane, EC 2.3.1.158
   diglyceride (1-16:0, 2-16:1) + phosphatidylcholine (1-18:1, 2-16:1) ⇌ triglyceride (1-16:0, 2-16:1, 3-16:1) + 1-acylglycerophosphocholine (18:1)  (endoplasmic reticulum membrane)
   Genes: LRO1
   Evidence: PMID 22345606

125. PC (1-18:1, 2-18:1) diacylglycerol (1-16:0, 2-16:1) acyltransferase, ER membrane, EC 2.3.1.158
   diglyceride (1-16:0, 2-16:1) + phosphatidylcholine (1-18:1, 2-18:1) ⇌ triglyceride (1-16:0, 2-16:1, 3-18:1) + 1-acylglycerophosphocholine (18:1)  (endoplasmic reticulum membrane)
   Genes: LRO1
   Evidence: PMID 22345606

126. PC (1-18:1, 2-16:1) diacylglycerol (1-16:1, 2-16:1) acyltransferase, ER membrane, EC 2.3.1.158
   diglyceride (1-16:1, 2-16:1) + phosphatidylcholine (1-18:1, 2-16:1) ⇌ triglyceride (1-16:1, 2-16:1, 3-16:1) + 1-acylglycerophosphocholine (18:1)  (endoplasmic reticulum membrane)
   Genes: LRO1
   Evidence: PMID 22345606

127. PC (1-18:1, 2-18:1) diacylglycerol (1-16:1, 2-16:1) acyltransferase, ER membrane, EC 2.3.1.158
   diglyceride (1-16:1, 2-16:1) + phosphatidylcholine (1-18:1, 2-18:1) ⇌ triglyceride (1-16:1, 2-16:1, 3-18:1) + 1-acylglycerophosphocholine (18:1)  (endoplasmic reticulum membrane)
   Genes: LRO1
   Evidence: PMID 22345606

128. PC (1-18:1, 2-16:1) diacylglycerol (1-18:0, 2-16:1) acyltransferase, ER membrane, EC 2.3.1.158
   diglyceride (1-18:0, 2-16:1) + phosphatidylcholine (1-18:1, 2-16:1) ⇌ triglyceride (1-18:0, 2-16:1, 3-16:1) + 1-acylglycerophosphocholine (18:1)  (endoplasmic reticulum membrane)
   Genes: LRO1
   Evidence: PMID 22345606

129. PC (1-18:1, 2-18:1) diacylglycerol (1-18:0, 2-16:1) acyltransferase, ER membrane, EC 2.3.1.158
   diglyceride (1-18:0, 2-16:1) + phosphatidylcholine (1-18:1, 2-18:1) ⇌ triglyceride (1-18:0, 2-16:1, 3-18:1) + 1-acylglycerophosphocholine (18:1)  (endoplasmic reticulum membrane)
   Genes: LRO1
   Evidence: PMID 22345606

130. PC (1-18:1, 2-16:1) diacylglycerol (1-18:1, 2-16:1) acyltransferase, ER membrane, EC 2.3.1.158
   diglyceride (1-18:1, 2-16:1) + phosphatidylcholine (1-18:1, 2-16:1) ⇌ triglyceride (1-18:1, 2-16:1, 3-16:1) + 1-acylglycerophosphocholine (18:1)  (endoplasmic reticulum membrane)
   Genes: LRO1
   Evidence: PMID 22345606

131. PC (1-18:1, 2-18:1) diacylglycerol (1-18:1, 2-16:1) acyltransferase, ER membrane, EC 2.3.1.158
   diglyceride (1-18:1, 2-16:1) + phosphatidylcholine (1-18:1, 2-18:1) ⇌ triglyceride (1-18:1, 2-16:1, 3-18:1) + 1-acylglycerophosphocholine (18:1)  (endoplasmic reticulum membrane)
   Genes: LRO1
   Evidence: PMID 22345606

132. PC (1-18:1, 2-16:1) diacylglycerol (1-16:0, 2-18:1) acyltransferase, ER membrane, EC 2.3.1.158
   diglyceride (1-16:0, 2-18:1) + phosphatidylcholine (1-18:1, 2-16:1) ⇌ triglyceride (1-16:0, 2-18:1, 3-16:1) + 1-acylglycerophosphocholine (18:1)  (endoplasmic reticulum membrane)
   Genes: LRO1
   Evidence: PMID 22345606

133. PC (1-18:1, 2-18:1) diacylglycerol (1-16:0, 2-18:1) acyltransferase, ER membrane, EC 2.3.1.158
   diglyceride (1-16:0, 2-18:1) + phosphatidylcholine (1-18:1, 2-18:1) ⇌ triglyceride (1-16:0, 2-18:1, 3-18:1) + 1-acylglycerophosphocholine (18:1)  (endoplasmic reticulum membrane)
   Genes: LRO1
   Evidence: PMID 22345606

134. PC (1-18:1, 2-16:1) diacylglycerol (1-16:1, 2-18:1) acyltransferase, ER membrane, EC 2.3.1.158
   diglyceride (1-16:1, 2-18:1) + phosphatidylcholine (1-18:1, 2-16:1) ⇌ triglyceride (1-16:1, 2-18:1, 3-16:1) + 1-acylglycerophosphocholine (18:1)  (endoplasmic reticulum membrane)
   Genes: LRO1
   Evidence: PMID 22345606

135. PC (1-18:1, 2-18:1) diacylglycerol (1-16:1, 2-18:1) acyltransferase, ER membrane, EC 2.3.1.158
   diglyceride (1-16:1, 2-18:1) + phosphatidylcholine (1-18:1, 2-18:1) ⇌ triglyceride (1-16:1, 2-18:1, 3-18:1) + 1-acylglycerophosphocholine (18:1)  (endoplasmic reticulum membrane)
   Genes: LRO1
   Evidence: PMID 22345606

136. PC (1-18:1, 2-16:1) diacylglycerol (1-18:0, 2-18:1) acyltransferase, ER membrane, EC 2.3.1.158
   diglyceride (1-18:0, 2-18:1) + phosphatidylcholine (1-18:1, 2-16:1) ⇌ triglyceride (1-18:0, 2-18:1, 3-16:1) + 1-acylglycerophosphocholine (18:1)  (endoplasmic reticulum membrane)
   Genes: LRO1
   Evidence: PMID 22345606

137. PC (1-18:1, 2-18:1) diacylglycerol (1-18:0, 2-18:1) acyltransferase, ER membrane, EC 2.3.1.158
   diglyceride (1-18:0, 2-18:1) + phosphatidylcholine (1-18:1, 2-18:1) ⇌ triglyceride (1-18:0, 2-18:1, 3-18:1) + 1-acylglycerophosphocholine (18:1)  (endoplasmic reticulum membrane)
   Genes: LRO1
   Evidence: PMID 22345606

138. PC (1-18:1, 2-16:1) diacylglycerol (1-18:1, 2-18:1) acyltransferase, ER membrane, EC 2.3.1.158
   diglyceride (1-18:1, 2-18:1) + phosphatidylcholine (1-18:1, 2-16:1) ⇌ triglyceride (1-18:1, 2-18:1, 3-16:1) + 1-acylglycerophosphocholine (18:1)  (endoplasmic reticulum membrane)
   Genes: LRO1
   Evidence: PMID 22345606

139. diacylglycerol acyltransferase (1-16:0, 2-16:1, 3-18:0), ER membrane, EC 2.3.1.20, 2.3.1.22, 2.3.1.26
   stearoyl-CoA + diglyceride (1-16:0, 2-16:1) → coenzyme A + triglyceride (1-16:0, 2-16:1, 3-18:0)  (endoplasmic reticulum membrane)
   Genes: ARE1 or ARE2 or DGA1
   Evidence: PMID 22345606

140. diacylglycerol acyltransferase (1-16:0, 2-16:1, 3-18:1), ER membrane, EC 2.3.1.20, 2.3.1.22, 2.3.1.26
   oleoyl-CoA + diglyceride (1-16:0, 2-16:1) → coenzyme A + triglyceride (1-16:0, 2-16:1, 3-18:1)  (endoplasmic reticulum membrane)
   Genes: ARE1 or ARE2 or DGA1
   Evidence: PMID 22345606

141. 1-acyl-sn-glycerol-3-phosphate acyltransferase (1-16:0, 2-18:1), ER membrane, EC 2.3.1.23, 2.3.1.51
   oleoyl-CoA + 1-acyl-sn-glycerol 3-phosphate (16:0) → coenzyme A + phosphatidate (1-16:0, 2-18:1)  (endoplasmic reticulum membrane)
   Genes: ALE1 or LOA1
   Evidence: PMID 22345606

142. PA phosphatase (1-16:0, 2-18:1), ER membrane, EC 3.1.3.4
   H2O + phosphatidate (1-16:0, 2-18:1) → 2 H+ + phosphate + diglyceride (1-16:0, 2-18:1)  (endoplasmic reticulum membrane)
   Genes: PAH1
   Evidence: PMID 22345606

143. diacylglycerol acyltransferase (1-16:0, 2-18:1, 3-16:0), ER membrane, EC 2.3.1.20, 2.3.1.22, 2.3.1.26
   palmitoyl-CoA + diglyceride (1-16:0, 2-18:1) → coenzyme A + triglyceride (1-16:0, 2-18:1, 3-16:0)  (endoplasmic reticulum membrane)
   Genes: ARE1 or ARE2 or DGA1
   Evidence: PMID 22345606

144. diacylglycerol acyltransferase (1-16:0, 2-18:1, 3-16:1), ER membrane, EC 2.3.1.20, 2.3.1.22, 2.3.1.26
   palmitoleoyl-CoA(4-) + diglyceride (1-16:0, 2-18:1) → coenzyme A + triglyceride (1-16:0, 2-18:1, 3-16:1)  (endoplasmic reticulum membrane)
   Genes: ARE1 or ARE2 or DGA1
   Evidence: PMID 22345606

145. diacylglycerol acyltransferase (1-16:0, 2-18:1, 3-18:0), ER membrane, EC 2.3.1.20, 2.3.1.22, 2.3.1.26
   stearoyl-CoA + diglyceride (1-16:0, 2-18:1) → coenzyme A + triglyceride (1-16:0, 2-18:1, 3-18:0)  (endoplasmic reticulum membrane)
   Genes: ARE1 or ARE2 or DGA1
   Evidence: PMID 22345606

146. diacylglycerol acyltransferase (1-16:0, 2-18:1, 3-18:1), ER membrane, EC 2.3.1.20, 2.3.1.22, 2.3.1.26
   oleoyl-CoA + diglyceride (1-16:0, 2-18:1) → coenzyme A + triglyceride (1-16:0, 2-18:1, 3-18:1)  (endoplasmic reticulum membrane)
   Genes: ARE1 or ARE2 or DGA1
   Evidence: PMID 22345606

147. glycerol-3-phosphate acyltransferase (16:1), ER membrane, EC 2.3.1.15, 2.3.1.42
   2 H+ + palmitoleoyl-CoA(4-) + glycerol 3-phosphate → coenzyme A + 1-acyl-sn-glycerol 3-phosphate (16:1)  (endoplasmic reticulum membrane)
   Genes: SCT1 or GPT2
   Evidence: PMID 22345606

148. 1-acyl-sn-glycerol-3-phosphate acyltransferase (1-16:1, 2-16:1), ER membrane, EC 2.3.1.23, 2.3.1.51
   palmitoleoyl-CoA(4-) + 1-acyl-sn-glycerol 3-phosphate (16:1) → coenzyme A + phosphatidate (1-16:1, 2-16:1)  (endoplasmic reticulum membrane)
   Genes: ALE1
   Evidence: PMID 22345606

149. PA phosphatase (1-16:1, 2-16:1), ER membrane, EC 3.1.3.4
   H2O + phosphatidate (1-16:1, 2-16:1) → 2 H+ + phosphate + diglyceride (1-16:1, 2-16:1)  (endoplasmic reticulum membrane)
   Genes: PAH1
   Evidence: PMID 22345606

150. diacylglycerol acyltransferase (1-16:1, 2-16:1, 3-16:0), ER membrane, EC 2.3.1.20, 2.3.1.22, 2.3.1.26
   palmitoyl-CoA + diglyceride (1-16:1, 2-16:1) → coenzyme A + triglyceride (1-16:1, 2-16:1, 3-16:0)  (endoplasmic reticulum membrane)
   Genes: ARE1 or ARE2 or DGA1
   Evidence: PMID 22345606

151. diacylglycerol acyltransferase (1-16:1, 2-16:1, 3-16:1), ER membrane, EC 2.3.1.20, 2.3.1.22, 2.3.1.26
   palmitoleoyl-CoA(4-) + diglyceride (1-16:1, 2-16:1) → coenzyme A + triglyceride (1-16:1, 2-16:1, 3-16:1)  (endoplasmic reticulum membrane)
   Genes: ARE1 or ARE2 or DGA1
   Evidence: PMID 22345606

152. diacylglycerol acyltransferase (1-16:1, 2-16:1, 3-18:0), ER membrane, EC 2.3.1.20, 2.3.1.22, 2.3.1.26
   stearoyl-CoA + diglyceride (1-16:1, 2-16:1) → coenzyme A + triglyceride (1-16:1, 2-16:1, 3-18:0)  (endoplasmic reticulum membrane)
   Genes: ARE1 or ARE2 or DGA1
   Evidence: PMID 22345606

153. diacylglycerol acyltransferase (1-16:1, 2-16:1, 3-18:1), ER membrane, EC 2.3.1.20, 2.3.1.22, 2.3.1.26
   oleoyl-CoA + diglyceride (1-16:1, 2-16:1) → coenzyme A + triglyceride (1-16:1, 2-16:1, 3-18:1)  (endoplasmic reticulum membrane)
   Genes: ARE1 or ARE2 or DGA1
   Evidence: PMID 22345606

154. 1-acyl-sn-glycerol-3-phosphate acyltransferase (1-16:1, 2-18:1), ER membrane, EC 2.3.1.23, 2.3.1.51
   oleoyl-CoA + 1-acyl-sn-glycerol 3-phosphate (16:1) → coenzyme A + phosphatidate (1-16:1, 2-18:1)  (endoplasmic reticulum membrane)
   Genes: ALE1 or LOA1
   Evidence: PMID 22345606

155. PA phosphatase (1-16:1, 2-18:1), ER membrane, EC 3.1.3.4
   H2O + phosphatidate (1-16:1, 2-18:1) → 2 H+ + phosphate + diglyceride (1-16:1, 2-18:1)  (endoplasmic reticulum membrane)
   Genes: PAH1
   Evidence: PMID 22345606

156. diacylglycerol acyltransferase (1-16:1, 2-18:1, 3-16:0), ER membrane, EC 2.3.1.20, 2.3.1.22, 2.3.1.26
   palmitoyl-CoA + diglyceride (1-16:1, 2-18:1) → coenzyme A + triglyceride (1-16:1, 2-18:1, 3-16:0)  (endoplasmic reticulum membrane)
   Genes: ARE1 or ARE2 or DGA1
   Evidence: PMID 22345606

157. diacylglycerol acyltransferase (1-16:1, 2-18:1, 3-16:1), ER membrane, EC 2.3.1.20, 2.3.1.22, 2.3.1.26
   palmitoleoyl-CoA(4-) + diglyceride (1-16:1, 2-18:1) → coenzyme A + triglyceride (1-16:1, 2-18:1, 3-16:1)  (endoplasmic reticulum membrane)
   Genes: ARE1 or ARE2 or DGA1
   Evidence: PMID 22345606

158. diacylglycerol acyltransferase (1-16:1, 2-18:1, 3-18:0), ER membrane, EC 2.3.1.20, 2.3.1.22, 2.3.1.26
   stearoyl-CoA + diglyceride (1-16:1, 2-18:1) → coenzyme A + triglyceride (1-16:1, 2-18:1, 3-18:0)  (endoplasmic reticulum membrane)
   Genes: ARE1 or ARE2 or DGA1
   Evidence: PMID 22345606

159. diacylglycerol acyltransferase (1-16:1, 2-18:1, 3-18:1), ER membrane, EC 2.3.1.20, 2.3.1.22, 2.3.1.26
   oleoyl-CoA + diglyceride (1-16:1, 2-18:1) → coenzyme A + triglyceride (1-16:1, 2-18:1, 3-18:1)  (endoplasmic reticulum membrane)
   Genes: ARE1 or ARE2 or DGA1
   Evidence: PMID 22345606

160. glycerol-3-phosphate acyltransferase (18:0), ER membrane, EC 2.3.1.15, 2.3.1.42
   2 H+ + stearoyl-CoA + glycerol 3-phosphate → coenzyme A + 1-acyl-sn-glycerol 3-phosphate (18:0)  (endoplasmic reticulum membrane)
   Genes: SCT1 or GPT2
   Evidence: PMID 22345606

161. 1-acyl-sn-glycerol-3-phosphate acyltransferase (1-18:0, 2-16:1), ER membrane, EC 2.3.1.23, 2.3.1.51
   palmitoleoyl-CoA(4-) + 1-acyl-sn-glycerol 3-phosphate (18:0) → coenzyme A + phosphatidate (1-18:0, 2-16:1)  (endoplasmic reticulum membrane)
   Genes: ALE1
   Evidence: PMID 22345606

162. PA phosphatase (1-18:0, 2-16:1), ER membrane, EC 3.1.3.4
   H2O + phosphatidate (1-18:0, 2-16:1) → 2 H+ + phosphate + diglyceride (1-18:0, 2-16:1)  (endoplasmic reticulum membrane)
   Genes: PAH1
   Evidence: PMID 22345606

163. diacylglycerol acyltransferase (1-18:0, 2-16:1, 3-16:0), ER membrane, EC 2.3.1.20, 2.3.1.22, 2.3.1.26
   palmitoyl-CoA + diglyceride (1-18:0, 2-16:1) → coenzyme A + triglyceride (1-18:0, 2-16:1, 3-16:0)  (endoplasmic reticulum membrane)
   Genes: ARE1 or ARE2 or DGA1
   Evidence: PMID 22345606

164. diacylglycerol acyltransferase (1-18:0, 2-16:1, 3-16:1), ER membrane, EC 2.3.1.20, 2.3.1.22, 2.3.1.26
   palmitoleoyl-CoA(4-) + diglyceride (1-18:0, 2-16:1) → coenzyme A + triglyceride (1-18:0, 2-16:1, 3-16:1)  (endoplasmic reticulum membrane)
   Genes: ARE1 or ARE2 or DGA1
   Evidence: PMID 22345606

165. diacylglycerol acyltransferase (1-18:0, 2-16:1, 3-18:0), ER membrane, EC 2.3.1.20, 2.3.1.22, 2.3.1.26
   stearoyl-CoA + diglyceride (1-18:0, 2-16:1) → coenzyme A + triglyceride (1-18:0, 2-16:1, 3-18:0)  (endoplasmic reticulum membrane)
   Genes: ARE1 or ARE2 or DGA1
   Evidence: PMID 22345606

166. diacylglycerol acyltransferase (1-18:0, 2-16:1, 3-18:1), ER membrane, EC 2.3.1.20, 2.3.1.22, 2.3.1.26
   oleoyl-CoA + diglyceride (1-18:0, 2-16:1) → coenzyme A + triglyceride (1-18:0, 2-16:1, 3-18:1)  (endoplasmic reticulum membrane)
   Genes: ARE1 or ARE2 or DGA1
   Evidence: PMID 22345606

167. 1-acyl-sn-glycerol-3-phosphate acyltransferase (1-18:0, 2-18:1), ER membrane, EC 2.3.1.23, 2.3.1.51
   oleoyl-CoA + 1-acyl-sn-glycerol 3-phosphate (18:0) → coenzyme A + phosphatidate (1-18:0, 2-18:1)  (endoplasmic reticulum membrane)
   Genes: ALE1 or LOA1
   Evidence: PMID 22345606

168. PA phosphatase (1-18:0, 2-18:1), ER membrane, EC 3.1.3.4
   H2O + phosphatidate (1-18:0, 2-18:1) → 2 H+ + phosphate + diglyceride (1-18:0, 2-18:1)  (endoplasmic reticulum membrane)
   Genes: PAH1
   Evidence: PMID 22345606

169. diacylglycerol acyltransferase (1-18:0, 2-18:1, 3-16:0), ER membrane, EC 2.3.1.20, 2.3.1.22, 2.3.1.26
   palmitoyl-CoA + diglyceride (1-18:0, 2-18:1) → coenzyme A + triglyceride (1-18:0, 2-18:1, 3-16:0)  (endoplasmic reticulum membrane)
   Genes: ARE1 or ARE2 or DGA1
   Evidence: PMID 22345606

170. diacylglycerol acyltransferase (1-18:0, 2-18:1, 3-16:1), ER membrane, EC 2.3.1.20, 2.3.1.22, 2.3.1.26
   palmitoleoyl-CoA(4-) + diglyceride (1-18:0, 2-18:1) → coenzyme A + triglyceride (1-18:0, 2-18:1, 3-16:1)  (endoplasmic reticulum membrane)
   Genes: ARE1 or ARE2 or DGA1
   Evidence: PMID 22345606

171. diacylglycerol acyltransferase (1-18:0, 2-18:1, 3-18:0), ER membrane, EC 2.3.1.20, 2.3.1.22, 2.3.1.26
   stearoyl-CoA + diglyceride (1-18:0, 2-18:1) → coenzyme A + triglyceride (1-18:0, 2-18:1, 3-18:0)  (endoplasmic reticulum membrane)
   Genes: ARE1 or ARE2 or DGA1
   Evidence: PMID 22345606

172. diacylglycerol acyltransferase (1-18:0, 2-18:1, 3-18:1), ER membrane, EC 2.3.1.20, 2.3.1.22, 2.3.1.26
   oleoyl-CoA + diglyceride (1-18:0, 2-18:1) → coenzyme A + triglyceride (1-18:0, 2-18:1, 3-18:1)  (endoplasmic reticulum membrane)
   Genes: ARE1 or ARE2 or DGA1
   Evidence: PMID 22345606

173. glycerol-3-phosphate acyltransferase (18:1), ER membrane, EC 2.3.1.15, 2.3.1.42
   2 H+ + oleoyl-CoA + glycerol 3-phosphate → coenzyme A + 1-acyl-sn-glycerol 3-phosphate (18:1)  (endoplasmic reticulum membrane)
   Genes: SCT1 or GPT2
   Evidence: PMID 22345606

174. 1-acyl-sn-glycerol-3-phosphate acyltransferase (1-18:1, 2-16:1), ER membrane, EC 2.3.1.23, 2.3.1.51
   palmitoleoyl-CoA(4-) + 1-acyl-sn-glycerol 3-phosphate (18:1) → coenzyme A + phosphatidate (1-18:1, 2-16:1)  (endoplasmic reticulum membrane)
   Genes: ALE1
   Evidence: PMID 22345606

175. PA phosphatase (1-18:1, 2-16:1), ER membrane, EC 3.1.3.4
   H2O + phosphatidate (1-18:1, 2-16:1) → 2 H+ + phosphate + diglyceride (1-18:1, 2-16:1)  (endoplasmic reticulum membrane)
   Genes: PAH1
   Evidence: PMID 22345606

176. diacylglycerol acyltransferase (1-18:1, 2-16:1, 3-16:0), ER membrane, EC 2.3.1.20, 2.3.1.22, 2.3.1.26
   palmitoyl-CoA + diglyceride (1-18:1, 2-16:1) → coenzyme A + triglyceride (1-18:1, 2-16:1, 3-16:0)  (endoplasmic reticulum membrane)
   Genes: ARE1 or ARE2 or DGA1
   Evidence: PMID 22345606

177. diacylglycerol acyltransferase (1-18:1, 2-16:1, 3-16:1), ER membrane, EC 2.3.1.20, 2.3.1.22, 2.3.1.26
   palmitoleoyl-CoA(4-) + diglyceride (1-18:1, 2-16:1) → coenzyme A + triglyceride (1-18:1, 2-16:1, 3-16:1)  (endoplasmic reticulum membrane)
   Genes: ARE1 or ARE2 or DGA1
   Evidence: PMID 22345606

178. diacylglycerol acyltransferase (1-18:1, 2-16:1, 3-18:0), ER membrane, EC 2.3.1.20, 2.3.1.22, 2.3.1.26
   stearoyl-CoA + diglyceride (1-18:1, 2-16:1) → coenzyme A + triglyceride (1-18:1, 2-16:1, 3-18:0)  (endoplasmic reticulum membrane)
   Genes: ARE1 or ARE2 or DGA1
   Evidence: PMID 22345606

179. diacylglycerol acyltransferase (1-18:1, 2-16:1, 3-18:1), ER membrane, EC 2.3.1.20, 2.3.1.22, 2.3.1.26
   oleoyl-CoA + diglyceride (1-18:1, 2-16:1) → coenzyme A + triglyceride (1-18:1, 2-16:1, 3-18:1)  (endoplasmic reticulum membrane)
   Genes: ARE1 or ARE2 or DGA1
   Evidence: PMID 22345606

180. 1-acyl-sn-glycerol-3-phosphate acyltransferase (1-18:1, 2-18:1), ER membrane, EC 2.3.1.23, 2.3.1.51
   oleoyl-CoA + 1-acyl-sn-glycerol 3-phosphate (18:1) → coenzyme A + phosphatidate (1-18:1, 2-18:1)  (endoplasmic reticulum membrane)
   Genes: SLC1 or ALE1
   Evidence: PMID 22345606

181. PA phosphatase (1-18:1, 2-18:1), ER membrane, EC 3.1.3.4
   H2O + phosphatidate (1-18:1, 2-18:1) → 2 H+ + phosphate + diglyceride (1-18:1, 2-18:1)  (endoplasmic reticulum membrane)
   Genes: PAH1
   Evidence: PMID 22345606

182. diacylglycerol acyltransferase (1-18:1, 2-18:1, 3-16:0), ER membrane, EC 2.3.1.20, 2.3.1.22, 2.3.1.26
   palmitoyl-CoA + diglyceride (1-18:1, 2-18:1) → coenzyme A + triglyceride (1-18:1, 2-18:1, 3-16:0)  (endoplasmic reticulum membrane)
   Genes: ARE1 or ARE2 or DGA1
   Evidence: PMID 22345606

183. diacylglycerol acyltransferase (1-18:1, 2-18:1, 3-16:1), ER membrane, EC 2.3.1.20, 2.3.1.22, 2.3.1.26
   palmitoleoyl-CoA(4-) + diglyceride (1-18:1, 2-18:1) → coenzyme A + triglyceride (1-18:1, 2-18:1, 3-16:1)  (endoplasmic reticulum membrane)
   Genes: ARE1 or ARE2 or DGA1
   Evidence: PMID 22345606

184. diacylglycerol acyltransferase (1-18:1, 2-18:1, 3-18:0), ER membrane, EC 2.3.1.20, 2.3.1.22, 2.3.1.26
   stearoyl-CoA + diglyceride (1-18:1, 2-18:1) → coenzyme A + triglyceride (1-18:1, 2-18:1, 3-18:0)  (endoplasmic reticulum membrane)
   Genes: ARE1 or ARE2 or DGA1
   Evidence: PMID 22345606

185. diacylglycerol acyltransferase (1-18:1, 2-18:1, 3-18:1), ER membrane, EC 2.3.1.20, 2.3.1.22, 2.3.1.26
   oleoyl-CoA + diglyceride (1-18:1, 2-18:1) → coenzyme A + triglyceride (1-18:1, 2-18:1, 3-18:1)  (endoplasmic reticulum membrane)
   Genes: ARE1 or ARE2 or DGA1
   Evidence: PMID 22345606

186. dihydroxyacetone phosphate acyltransferase (16:0), ER membrane, EC 2.3.1.15, 2.3.1.42
   2 H+ + palmitoyl-CoA + dihydroxyacetone phosphate → coenzyme A + acylglycerone phosphate (16:0)  (endoplasmic reticulum membrane)
   Genes: SCT1 or GPT2
   Evidence: PMID 22345606

187. dihydroxyacetone phosphate acyltransferase (16:1), ER membrane, EC 2.3.1.15, 2.3.1.42
   2 H+ + palmitoleoyl-CoA(4-) + dihydroxyacetone phosphate → coenzyme A + acylglycerone phosphate (16:1)  (endoplasmic reticulum membrane)
   Genes: SCT1 or GPT2
   Evidence: PMID 22345606

188. dihydroxyacetone phosphate acyltransferase (18:0), ER membrane, EC 2.3.1.15, 2.3.1.42
   2 H+ + stearoyl-CoA + dihydroxyacetone phosphate → coenzyme A + acylglycerone phosphate (18:0)  (endoplasmic reticulum membrane)
   Genes: GPT2
   Evidence: PMID 22345606

189. dihydroxyacetone phosphate acyltransferase (18:1), ER membrane, EC 2.3.1.15, 2.3.1.42
   2 H+ + oleoyl-CoA + dihydroxyacetone phosphate → coenzyme A + acylglycerone phosphate (18:1)  (endoplasmic reticulum membrane)
   Genes: GPT2
   Evidence: PMID 22345606

190. glycerol-3-phosphate acyltransferase (16:0), lipid particle, EC 2.3.1.15, 2.3.1.42
   glycerol 3-phosphate [lipid particle] + 2 H+ [endoplasmic reticulum membrane] + palmitoyl-CoA [lipid particle] → coenzyme A [lipid particle] + 1-acyl-sn-glycerol 3-phosphate (16:0) [lipid particle]
   Genes: GPT2
   Evidence: PMID 22345606

191. 1-acyl-sn-glycerol-3-phosphate acyltransferase (1-16:0, 2-18:1), lipid particle, EC 2.3.1.51, 3.1.1.3
   oleoyl-CoA + 1-acyl-sn-glycerol 3-phosphate (16:0) → coenzyme A + phosphatidate (1-16:0, 2-18:1)  (lipid particle)
   Genes: SLC1 or TGL4 or TGL5
   Evidence: PMID 22345606

192. glycerol-3-phosphate acyltransferase (16:1), lipid particle, EC 2.3.1.15, 2.3.1.42
   glycerol 3-phosphate [lipid particle] + 2 H+ [endoplasmic reticulum membrane] + palmitoleoyl-CoA(4-) [lipid particle] → coenzyme A [lipid particle] + 1-acyl-sn-glycerol 3-phosphate (16:1) [lipid particle]
   Genes: GPT2
   Evidence: PMID 22345606

193. 1-acyl-sn-glycerol-3-phosphate acyltransferase (1-16:1, 2-18:1), lipid particle, EC 2.3.1.51, 3.1.1.3
   oleoyl-CoA + 1-acyl-sn-glycerol 3-phosphate (16:1) → coenzyme A + phosphatidate (1-16:1, 2-18:1)  (lipid particle)
   Genes: SLC1 or TGL4 or TGL5
   Evidence: PMID 22345606

194. glycerol-3-phosphate acyltransferase (18:0), lipid particle, EC 2.3.1.15, 2.3.1.42
   glycerol 3-phosphate [lipid particle] + 2 H+ [endoplasmic reticulum membrane] + stearoyl-CoA [lipid particle] → coenzyme A [lipid particle] + 1-acyl-sn-glycerol 3-phosphate (18:0) [lipid particle]
   Genes: GPT2
   Evidence: PMID 22345606

195. 1-acyl-sn-glycerol-3-phosphate acyltransferase (1-18:0, 2-18:1), lipid particle, EC 2.3.1.51, 3.1.1.3
   oleoyl-CoA + 1-acyl-sn-glycerol 3-phosphate (18:0) → coenzyme A + phosphatidate (1-18:0, 2-18:1)  (lipid particle)
   Genes: SLC1 or TGL4 or TGL5
   Evidence: PMID 22345606

196. glycerol-3-phosphate acyltransferase (18:1), lipid particle, EC 2.3.1.15, 2.3.1.42
   glycerol 3-phosphate [lipid particle] + 2 H+ [endoplasmic reticulum membrane] + oleoyl-CoA [lipid particle] → coenzyme A [lipid particle] + 1-acyl-sn-glycerol 3-phosphate (18:1) [lipid particle]
   Genes: GPT2
   Evidence: PMID 22345606

197. 1-acyl-sn-glycerol-3-phosphate acyltransferase (1-18:1, 2-18:1), lipid particle, EC 2.3.1.51, 3.1.1.3
   oleoyl-CoA + 1-acyl-sn-glycerol 3-phosphate (18:1) → coenzyme A + phosphatidate (1-18:1, 2-18:1)  (lipid particle)
   Genes: SLC1 or TGL4 or TGL5
   Evidence: PMID 22345606

198. dihydroxyacetone phosphate acyltransferase (16:0), lipid particle, EC 2.3.1.15, 2.3.1.42
   dihydroxyacetone phosphate + 2 H+ + palmitoyl-CoA → coenzyme A + acylglycerone phosphate (16:0)  (lipid particle)
   Genes: GPT2
   Evidence: PMID 22345606

199. dihydroxyacetone phosphate acyltransferase (16:1), lipid particle, EC 2.3.1.15, 2.3.1.42
   dihydroxyacetone phosphate + 2 H+ + palmitoleoyl-CoA(4-) → coenzyme A + acylglycerone phosphate (16:1)  (lipid particle)
   Genes: GPT2
   Evidence: PMID 22345606

200. dihydroxyacetone phosphate acyltransferase (18:0), lipid particle, EC 2.3.1.15, 2.3.1.42
   dihydroxyacetone phosphate + 2 H+ + stearoyl-CoA → coenzyme A + acylglycerone phosphate (18:0)  (lipid particle)
   Genes: GPT2
   Evidence: PMID 22345606

201. dihydroxyacetone phosphate acyltransferase (18:1), lipid particle, EC 2.3.1.15, 2.3.1.42
   dihydroxyacetone phosphate + 2 H+ + oleoyl-CoA → coenzyme A + acylglycerone phosphate (18:1)  (lipid particle)
   Genes: GPT2
   Evidence: PMID 22345606

202. lysoPA phosphatase (16:0), cytoplasm
   H2O + 1-acyl-sn-glycerol 3-phosphate (16:0) → 2 H+ + phosphate + 1-monoglyceride (16:0)  (cytoplasm)
   Genes: PHM8
   Evidence: PMID 22345606

203. lysoPA phosphatase (16:1), cytoplasm
   H2O + 1-acyl-sn-glycerol 3-phosphate (16:1) → 2 H+ + phosphate + 1-monoglyceride (16:1)  (cytoplasm)
   Genes: PHM8
   Evidence: PMID 22345606

204. lysoPA phosphatase (18:0), cytoplasm
   H2O + 1-acyl-sn-glycerol 3-phosphate (18:0) → 2 H+ + phosphate + 1-monoglyceride (18:0)  (cytoplasm)
   Genes: PHM8
   Evidence: PMID 22345606

205. lysoPA phosphatase (18:1), cytoplasm
   H2O + 1-acyl-sn-glycerol 3-phosphate (18:1) → 2 H+ + phosphate + 1-monoglyceride (18:1)  (cytoplasm)
   Genes: PHM8
   Evidence: PMID 22345606

206. lysoPA phosphatase (16:0), vacuolar membrane, EC 3.1.3.4, 3.1.3.81
   H2O + 1-acyl-sn-glycerol 3-phosphate (16:0) → phosphate + 2 H+ + 1-monoglyceride (16:0)  (vacuolar membrane)
   Genes: DPP1
   Evidence: PMID 22345606

207. lysoPA phosphatase (16:1), vacuolar membrane, EC 3.1.3.4, 3.1.3.81
   H2O + 1-acyl-sn-glycerol 3-phosphate (16:1) → phosphate + 2 H+ + 1-monoglyceride (16:1)  (vacuolar membrane)
   Genes: DPP1
   Evidence: PMID 22345606

208. lysoPA phosphatase (18:0), vacuolar membrane, EC 3.1.3.4, 3.1.3.81
   H2O + 1-acyl-sn-glycerol 3-phosphate (18:0) → phosphate + 2 H+ + 1-monoglyceride (18:0)  (vacuolar membrane)
   Genes: DPP1
   Evidence: PMID 22345606

209. lysoPA phosphatase (18:1), vacuolar membrane, EC 3.1.3.4, 3.1.3.81
   H2O + 1-acyl-sn-glycerol 3-phosphate (18:1) → phosphate + 2 H+ + 1-monoglyceride (18:1)  (vacuolar membrane)
   Genes: DPP1
   Evidence: PMID 22345606

210. lysoPA phosphatase (16:0), Golgi membrane, EC 3.1.3.-, 3.1.3.4
   H2O + 1-acyl-sn-glycerol 3-phosphate (16:0) → phosphate + 2 H+ + 1-monoglyceride (16:0)  (Golgi membrane)
   Genes: LPP1
   Evidence: PMID 22345606

211. lysoPA phosphatase (16:1), Golgi membrane, EC 3.1.3.-, 3.1.3.4
   H2O + 1-acyl-sn-glycerol 3-phosphate (16:1) → phosphate + 2 H+ + 1-monoglyceride (16:1)  (Golgi membrane)
   Genes: LPP1
   Evidence: PMID 22345606

212. lysoPA phosphatase (18:0), Golgi membrane, EC 3.1.3.-, 3.1.3.4
   H2O + 1-acyl-sn-glycerol 3-phosphate (18:0) → phosphate + 2 H+ + 1-monoglyceride (18:0)  (Golgi membrane)
   Genes: LPP1
   Evidence: PMID 22345606

213. lysoPA phosphatase (18:1), Golgi membrane, EC 3.1.3.-, 3.1.3.4
   H2O + 1-acyl-sn-glycerol 3-phosphate (18:1) → phosphate + 2 H+ + 1-monoglyceride (18:1)  (Golgi membrane)
   Genes: LPP1
   Evidence: PMID 22345606

214. DAG lipase (1-16:0, 2-18:1), mitochondrion, EC 3.1.1.3
   H2O + diglyceride (1-16:0, 2-18:1) → H+ + 1-monoglyceride (16:0) + oleate  (mitochondrion)
   Genes: TGL2
   Evidence: PMID 22345606

215. DAG lipase (1-16:1, 2-18:1), mitochondrion, EC 3.1.1.3
   H2O + diglyceride (1-16:1, 2-18:1) → H+ + oleate + 1-monoglyceride (16:1)  (mitochondrion)
   Genes: TGL2
   Evidence: PMID 22345606

216. DAG lipase (1-18:0, 2-18:1), mitochondrion, EC 3.1.1.3
   H2O + diglyceride (1-18:0, 2-18:1) → H+ + oleate + 1-monoglyceride (18:0)  (mitochondrion)
   Genes: TGL2
   Evidence: PMID 22345606

217. DAG lipase (1-18:1, 2-18:1), mitochondrion, EC 3.1.1.3
   H2O + diglyceride (1-18:1, 2-18:1) → H+ + oleate + 1-monoglyceride (18:1)  (mitochondrion)
   Genes: TGL2
   Evidence: PMID 22345606

218. PC phospholipase A2 (1-16:0, 2-16:1), lipid particle, EC 3.1.1.3
   H2O + phosphatidylcholine (1-16:0, 2-16:1) → H+ + palmitoleate + 1-acylglycerophosphocholine (16:0)  (lipid particle)
   Genes: TGL4
   Evidence: PMID 22345606

219. PC phospholipase A2 (1-16:1, 2-16:1), lipid particle, EC 3.1.1.3
   H2O + phosphatidylcholine (1-16:1, 2-16:1) → H+ + palmitoleate + 1-acylglycerophosphocholine (16:1)  (lipid particle)
   Genes: TGL4
   Evidence: PMID 22345606

220. PC phospholipase A2 (1-18:0, 2-16:1), lipid particle, EC 3.1.1.3
   H2O + phosphatidylcholine (1-18:0, 2-16:1) → H+ + palmitoleate + 1-acylglycerophosphocholine (18:0)  (lipid particle)
   Genes: TGL4
   Evidence: PMID 22345606

221. PC phospholipase A2 (1-18:1, 2-16:1), lipid particle, EC 3.1.1.3
   H2O + phosphatidylcholine (1-18:1, 2-16:1) → H+ + palmitoleate + 1-acylglycerophosphocholine (18:1)  (lipid particle)
   Genes: TGL4
   Evidence: PMID 22345606

222. PC phospholipase A2 (1-16:0, 2-18:1), lipid particle, EC 3.1.1.3
   H2O + phosphatidylcholine (1-16:0, 2-18:1) → H+ + oleate + 1-acylglycerophosphocholine (16:0)  (lipid particle)
   Genes: TGL4
   Evidence: PMID 22345606

223. PC phospholipase A2 (1-16:1, 2-18:1), lipid particle, EC 3.1.1.3
   H2O + phosphatidylcholine (1-16:1, 2-18:1) → H+ + oleate + 1-acylglycerophosphocholine (16:1)  (lipid particle)
   Genes: TGL4
   Evidence: PMID 22345606

224. PC phospholipase A2 (1-18:0, 2-18:1), lipid particle, EC 3.1.1.3
   H2O + phosphatidylcholine (1-18:0, 2-18:1) → H+ + oleate + 1-acylglycerophosphocholine (18:0)  (lipid particle)
   Genes: TGL4
   Evidence: PMID 22345606

Subsystem: Glycerolipid metabolism